Model Exported from COBRA Toolbox (hongzhonglu/yeast_GEM_multi_omics_analysis): Folate biosynthesis
Organism: Saccharomyces cerevisiae S288C
10 reactions and 8 genes.

1. 4-amino-4-deoxychorismate synthase
   chorismate + L-glutamine => 4-amino-4-deoxychorismate + L-glutamate  (cytoplasm)
   Genes: ABZ1

2. 4-aminobenzoate synthase
   4-amino-4-deoxychorismate => 4-aminobenzoate + H+ + pyruvate  (cytoplasm)
   Genes: ABZ2

3. dihydrofolate synthase
   7,8-dihydropteroate + ATP + L-glutamate => ADP + dihydrofolic acid + H+ + phosphate  (cytoplasm)
   Genes: FOL3
   Note: MetaNetX ID curated (PR #220)

4. dihydrofolate reductase
   dihydrofolic acid + H+ + NADPH => NADP(+) + THF  (cytoplasm)
   Genes: DFR1

5. dihydroneopterin aldolase
   7,8-dihydroneopterin => 2-amino-6-(hydroxymethyl)-7,8-dihydropteridin-4-ol + glycolaldehyde  (cytoplasm)
   Genes: FOL1

6. dihydropteroate synthase
   2-amino-6-(hydroxymethyl)-7,8-dihydropteridin-4-ol + 4-aminobenzoate => 7,8-dihydropteroate + H2O  (cytoplasm)
   Genes: FOL1
   Note: MetaNetX ID curated (PR #220)

7. GTP cyclohydrolase I
   GTP + H2O => 7,8-dihydroneopterin 3'-triphosphate + formate + H+  (cytoplasm)
   Genes: FOL2

8. alkaline phosphatase (dihydroneopterin)
   7,8-dihydroneopterin 3'-triphosphate + 3 H2O => 7,8-dihydroneopterin + 2 H+ + 3 phosphate  (cytoplasm)
   Genes: PHO8
   Note: MetaNetX ID curated (PR #220)

9. dihydroneopterin triphosphate pyrophosphatase
   7,8-dihydroneopterin 3'-triphosphate + H2O => 7,8-dihydroneopterin 3'-phosphate + diphosphate + H+  (cytoplasm)

10. dihydroneopterin monophosphate dephosphorylase
   7,8-dihydroneopterin 3'-phosphate + H2O => 7,8-dihydroneopterin + phosphate  (cytoplasm)
   Genes: GET3
   Note: MetaNetX ID curated (PR #220)

Genes: ABZ1, ABZ2, PHO8, DFR1, FOL3, FOL1, GET3, FOL2